One subsystem of EMBL GEMs Abiotrophia defectiva ATCC 49176, a genome-scale metabolic model of Abiotrophia defectiva ATCC 49176: 22 reactions and 21 genes.
The model file names no subsystems; reactions are grouped by the subsystem or pathway that their identifiers have in BiGG, VMH, KEGG or MetaCyc, so a group may be only a fragment of its pathway.

reaction | equation | compartment | EC | gene rule | PMID
Adenylosuccinate synthase | L-Aspartate + GTP + IMP → N6-(1,2-Dicarboxyethyl)-AMP + GDP + 2 H+ + Phosphate | cytosol | 6.3.4.4 | FOC79_RS03900 | -
Adenylsuccinate lyase | N6-(1,2-Dicarboxyethyl)-AMP ⇌ AMP + Fumarate | cytosol | 4.3.2.2 | purB | -
Adenylosuccinate lyase | (S)-2-[5-Amino-1-(5-phospho-D-ribosyl)imidazole-4-carboxamido]succinate ⇌ 5-Amino-1-(5-Phospho-D-ribosyl)imidazole-4-carboxamide + Fumarate | cytosol | 4.3.2.2 | purB | -
Phosphoribosylaminoimidazolecarboxamide formyltransferase | 10-Formyltetrahydrofolate + 5-Amino-1-(5-Phospho-D-ribosyl)imidazole-4-carboxamide ⇌ 5-Formamido-1-(5-phospho-D-ribosyl)imidazole-4-carboxamide + 5,6,7,8-Tetrahydrofolate | cytosol | 2.1.2.3 | purH | -
Phosphoribosylglycinamide formyltransferase | 10-Formyltetrahydrofolate + N1-(5-Phospho-D-ribosyl)glycinamide ⇌ N2-Formyl-N1-(5-phospho-D-ribosyl)glycinamide + H+ + 5,6,7,8-Tetrahydrofolate | cytosol | 2.1.2.2 | purN | -
Phosphoribosylformylglycinamidine synthase | ATP + N2-Formyl-N1-(5-phospho-D-ribosyl)glycinamide + L-Glutamine + H2O → ADP + 2-(Formamido)-N1-(5-phospho-D-ribosyl)acetamidine + L-Glutamate + H+ + Phosphate | cytosol | 6.3.5.3 | WP_084796468.1 | -
Phosphoribosylaminoimidazole synthase | ATP + 2-(Formamido)-N1-(5-phospho-D-ribosyl)acetamidine → ADP + 5-amino-1-(5-phospho-D-ribosyl)imidazole + 2 H+ + Phosphate | cytosol | 6.3.3.1 | purM | -
Phosphoribosylaminoimidazole carboxylase | 5-amino-1-(5-phospho-D-ribosyl)imidazole + ATP + Bicarbonate → 5-phosphoribosyl-5-carboxyaminoimidazole + ADP + H+ + Phosphate | cytosol | 6.3.4.18 | FOC79_RS00850 | -
Phosphoribosylaminoimidazole carboxylase (mutase rxn) | 5-amino-1-(5-phospho-D-ribosyl)imidazole-4-carboxylate ⇌ 5-phosphoribosyl-5-carboxyaminoimidazole | cytosol | 5.4.99.18 | purE | -
Fumarate dependent DHORD | (S)-Dihydroorotate + Fumarate → Orotate + Succinate | cytosol | 1.3.98.1 | FOC79_RS04410 | -
Orotate phosphoribosyltransferase | Orotidine 5'-phosphate + Diphosphate ⇌ Orotate + 5-Phospho-alpha-D-ribose 1-diphosphate | cytosol | 2.4.2.10 | pyrE | -
Glutamine phosphoribosyldiphosphate amidotransferase | L-Glutamine + H2O + 5-Phospho-alpha-D-ribose 1-diphosphate → L-Glutamate + Diphosphate + 5-Phospho-beta-D-ribosylamine | cytosol | 2.4.2.14 | purF | -
Phosphoribosylglycinamide synthase | ATP + Glycine + 5-Phospho-beta-D-ribosylamine ⇌ ADP + N1-(5-Phospho-D-ribosyl)glycinamide + H+ + Phosphate | cytosol | 6.3.4.13 | purD | -
Aspartate carbamoyltransferase | L-Aspartate + Carbamoyl phosphate → N-Carbamoyl-L-aspartate + H+ + Phosphate | cytosol | 2.1.3.2 | FOC79_RS09445 | -
Dihydroorotase | (S)-Dihydroorotate + H2O ⇌ N-Carbamoyl-L-aspartate + H+ | cytosol | 3.5.2.3 | WP_023390698.1 | -
CTP synthase (glutamine) | ATP + L-Glutamine + H2O + UTP → ADP + CTP + L-Glutamate + 2 H+ + Phosphate | cytosol | 6.3.4.2 | FOC79_RS04320 | -
Dihydoorotic acid dehydrogenase  irreversible | (S)-Dihydroorotate + O2 → Hydrogen peroxide + Orotate | cytosol | 1.3.99.11 | FOC79_RS04410 | -
IMP dehydrogenase | H2O + IMP + NAD+ → H+ + NADH + Xanthosine 5'-phosphate | cytosol | 1.1.1.205 | guaB | -
GMP synthase | ATP + L-Glutamine + H2O + Xanthosine 5'-phosphate → AMP + L-Glutamate + GMP + 2 H+ + Diphosphate | cytosol | 6.3.5.2 | mnmA or guaA | -
Guanylate kinase  GMPdATP | DATP + GMP ⇌ DADP + GDP | cytosol | 2.7.4.8 | gmk | -
Orotidine-5'-phosphate decarboxylase | H+ + Orotidine 5'-phosphate → CO2 + UMP | cytosol | 4.1.1.23 | pyrF | -
Phosphoribosylaminoimidazolesuccinocarboxamide synthase | 5-amino-1-(5-phospho-D-ribosyl)imidazole-4-carboxylate + L-Aspartate + ATP → (S)-2-[5-Amino-1-(5-phospho-D-ribosyl)imidazole-4-carboxamido]succinate + ADP + H+ + Phosphate | cytosol | 6.3.2.6 | purC | -

Genes: purB, FOC79_RS03900, purH, FOC79_RS00850, purE, FOC79_RS09445, FOC79_RS04320, FOC79_RS04410, WP_023390698.1, purN, gmk, purF, mnmA, guaA, guaB, pyrF, pyrE, purD, purM, purC, WP_084796468.1

Subsystem: Purine and Pyrimidine Biosynthesis